A KEGG organism pathway
Organism: Marinobacter sp. MMG032 (Prokaryotes > Bacteria > other Gammaproteobacteria > Marinobacter)
Genes are placed on KEGG's reference pathway by orthology. The organism may not use every step.
Only part of this genome's gene assignments is listed here.

Reactions:
  5-Carboxy-2-pentenoyl-CoA => (3S)-3-Hydroxyadipyl-CoA. 5-Carboxy-2-pentenoyl-CoA + H2O <=> (3S)-3-Hydroxyadipyl-CoA (R06942, EC 4.2.1.17). Catalysed by 3-hydroxyacyl-CoA dehydrogenase / enoyl-CoA hydratase / 3-hydroxybutyryl-CoA epimerase: ABNF92_03275; 3-hydroxyacyl-CoA dehydrogenase / enoyl-CoA hydratase / 3-hydroxybutyryl-CoA epimerase / enoyl-CoA isomerase: fadB (ABNF92_01830).
  (3S)-3-Hydroxyadipyl-CoA => 3-Oxoadipyl-CoA. (3S)-3-Hydroxyadipyl-CoA + NAD+ <=> 3-Oxoadipyl-CoA + NADH + H+ (R06941, EC 1.1.1.35). Catalysed by 3-hydroxyacyl-CoA dehydrogenase / enoyl-CoA hydratase / 3-hydroxybutyryl-CoA epimerase: ABNF92_03275; 3-hydroxyacyl-CoA dehydrogenase / enoyl-CoA hydratase / 3-hydroxybutyryl-CoA epimerase / enoyl-CoA isomerase: fadB.

The pathway described above: Caprolactam degradation - Marinobacter sp. MMG032
KEGG pathway mamm00930
Class: Metabolism > Xenobiotics biodegradation and metabolism
